One subsystem of Test_Vnatri (27410/group-assignment-2021-Group-69420-lycopene-production-in-S.cerevisiae), a genome-scale metabolic model of an organism or community that the file does not name: 7 reactions and 3 genes.
The model file names no subsystems; reactions are grouped by the subsystem or pathway that their identifiers have in BiGG, VMH, KEGG or MetaCyc, so a group may be only a fragment of its pathway.

- 3-(4-Hydroxyphenyl)pyruvate + O2 => CO2 + Homogentisate in the cytosol. 4 Hydroxyphenylpyruvateoxygen oxidoreductase (EC 1.13.11.27), encoded by WP_020333139.1.
- O2 + Homogentisate => H+ + 4 Maleylacetoacetate in the cytosol. Homogentisateoxygen 1 2 oxidoreductase  decyclizing (EC 1.13.11.5), no gene assigned.
- 4 Maleylacetoacetate => 4 Fumarylacetoacetate in the cytosol. Maleylacetoacetate isomerase (EC 5.2.1.2), encoded by WP_020333142.1.
- H2O + 4 Fumarylacetoacetate => Acetoacetate + Fumarate + H+ in the cytosol. Fumarylacetoacetase (EC 3.7.1.2), no gene assigned.
- H2O + Nicotinamide adenine dinucleotide + 2-Hydroxy-5-carboxymethylmuconate-Semialdehyde => 2 H+ + Nicotinamide adenine dinucleotide - reduced + 5-Carboxymethyl-2-hydroxymuconate in the cytosol. 4 carboxy 2 hydroxymuconate 6 semialdehyde dehydrogenase (EC 1.2.1.60), no gene assigned.
- 5-Carboxymethyl-2-hydroxymuconate => 5-Carboxy-2-oxohept-3-enedioate in the cytosol. 5 carboxymethyl 2 hydroxymuconate delta isomerase (EC 5.3.3.10), no gene assigned.
- 2-Hydroxyhepta-2-4-dienedioate <=> 2-Oxohept-3-ene-1,7-dioate in the cytosol. 2-hydroxyhepta-2,4-diene-1,7-dioate isomerase, encoded by WP_020335309.1.

Subsystem: Tyrosine metabolism